sucrose degradation III (sucrose invertase) in an organism or community that the file does not name
Subsystem of output_orthofinder_from_UTI89 (PaulineGHG/aucomana), a genome-scale metabolic model of an organism or community that the file does not name. It holds 3 reactions and 8 genes.

1. hypothetical protein (FRUCTOKINASE-RXN)
   β-D-fructofuranose + ATP → H+ + β-D-fructofuranose 6-phosphate + ADP  (cytosol)
   Genes: (ECIAI1_2427) or (ECIAI1_2427)

2. glucose-6-phosphate isomerase (PGLUCISOM-RXN)
   D-glucopyranose 6-phosphate ⇌ β-D-fructofuranose 6-phosphate  (cytosol)
   Genes: ECIAI1_4250

3. putative NAGC-like transcriptional regulator (GLUCOKIN-RXN)
   D-glucopyranose + ATP → D-glucopyranose 6-phosphate + ADP + H+  (cytosol)
   Genes: (ECIAI1_1156) or (ECIAI1_1218) or (ECIAI1_2454) or (ECIAI1_3364) or (ECIAI1_0653) or (ECIAI1_1644)

Genes: ECIAI1_2427, ECIAI1_1156, ECIAI1_1218, ECIAI1_2454, ECIAI1_3364, ECIAI1_0653, ECIAI1_1644, ECIAI1_4250